Roseibacterium-elongatum (paromita98/RECONSTRUCTION-OF-GENOME-SCALE-METABOLIC-MODEL): 2'-deoxy-alpha-D-ribose 1-phosphate degradation
Organism: Roseicyclus elongatus
6 reactions and 2 genes.

1. D-Ribose 1,5-phosphomutase, EC 5.4.2.2, 2.7.5.1
   Ribose 1-phosphate ⇌ ribose-5-phosphate  (cytosol)
   Genes: NZ_CP004372_1_2192197_2190839 or NZ_CP004372_1_3513180_3512005

2. butanal:NAD+ oxidoreductase (CoA-acylating), EC 1.2.1.10
   NAD + CoA + Butanal ⇌ H+ + NADH + Butyryl-CoA  (cytosol)

3. 2-Deoxy-D-ribose 1-phosphate 1,5-phosphomutase, EC 5.4.2.7, 2.7.5.6
   deoxyribose-1-phosphate ⇌ deoxyribose-5-phosphate  (cytosol)
   Genes: NZ_CP004372_1_3513180_3512005

4. 2-deoxy-D-ribose-5-phosphate acetaldehyde-lyase (D-glyceraldehyde-3-phosphate-forming), EC 4.1.2.4
   deoxyribose-5-phosphate ⇌ Acetaldehyde + Glyceraldehyde3-phosphate  (cytosol)

5. acetaldehyde:NAD+ oxidoreductase (CoA-acetylating), EC 1.2.1.10
   NAD + CoA + Acetaldehyde ⇌ H+ + NADH + Acetyl-CoA  (cytosol)

6. D-Ribose 1,5-phosphomutase, EC 5.4.2.2, 2.7.5.1
   Ribose 1-phosphate ⇌ alpha-D-Ribose 5-phosphate  (cytosol)
   Genes: NZ_CP004372_1_2192197_2190839 or NZ_CP004372_1_3513180_3512005